# Phosphatidylethanolamine Biosynthesis PE(20:4(5Z,8Z,11Z,14Z)-OH(17)/16:0) (SMP0127447, PW129066)

Organism: Homo sapiens
Category: Metabolic

## Summary
Phosphatidylethanolamines (PE) are a class of phospholipids that incorporate a phosphoric acid headgroup into a diacylglycerol backbone. They are the second most abundant phospholipid in eukaryotic cell membranes, and contrary to phosphatidylcholine, it is concentrated with phosphatidylserine in the cell membrane's inner leaflet. In Homo sapiens, there exist two phosphatidylethanolamine biosynthesis pathways. In the visualization, all enzymes that are dark green in colour are membrane-localized. The first pathway synthesizes phosphatidylethanolamine from ethanolamine via the Kennedy pathway. First, the cytosol-localized enzyme choline/ethanolamine kinase catalyzes the conversion of choline into phosphocholine. Second, choline-phosphate cytidylyltransferase, localized to the endoplasmic reticulum membrane, catalyzes the conversion of phosphocholine to CDP-choline. Last, choline/ethanolaminephosphotransferase catalyzes phosphatidylcholine biosynthesis from CDP-choline. It requires either magnesium or manganese ions as cofactors. Phosphatidylethanolamine is also synthesized from phosphatidylserine at the mitochondrial inner membrane by phosphatidylserine decarboxylase. Phosphatidylserine, itself, is synthesized using a base-exchange reaction with phosphatidylcholine. This reaction is catalyzed by phosphatidylserine synthase which is located in the endoplasmic reticulum membrane.

## Proteins
Choline/ethanolamine kinase (CHKB, Q9Y259); Ethanolamine-phosphate cytidylyltransferase (PCYT2, Q99447); PhosphatidylSerine SYnthase; Choline/EthanolaminePhosphoTransferase

## Genes in the diagram
CHKA, PTDSS1, PISD, CEPT1

## Metabolites
Adenosine diphosphate; Adenosine triphosphate; Carbon dioxide; CDP-ethanolamine; Choline; Cytidine monophosphate; Cytidine triphosphate; Ethanolamine; Hydrogen Ion; L-Serine; O-Phosphoethanolamine; Phosphatidylcholine; Pyrophosphate

## Reactions among these elements
1. Ethanolamine + Adenosine triphosphate => O-Phosphoethanolamine + Adenosine diphosphate + Hydrogen Ion; catalyst: Choline/ethanolamine kinase (CHKA)
2. Cytidine triphosphate + O-Phosphoethanolamine => Pyrophosphate + CDP-ethanolamine; catalyst: Ethanolamine-phosphate cytidylyltransferase (PCYT2)

## References
PMID 22791820, PMID 10893425, PMID 19915674, PMID 1618328, PMID 16554811, PMID 15489334, PMID 9083101, PMID 14702039